One subsystem of LLm1 (Chrats-Melkonian/mi_cheese), a genome-scale metabolic model of an organism or community that the file does not name: 20 reactions and 8 genes.
The model file names no subsystems; reactions are grouped by the subsystem or pathway that their identifiers have in BiGG, VMH, KEGG or MetaCyc, so a group may be only a fragment of its pathway.

1. Murein D,D-endopeptidase (murein5px4p) (periplasm)
   H2O + Two disacharide linked murein units, pentapeptide crosslinked tetrapeptide (A2pm->D-ala) (middle of chain) → Two linked disacharide pentapeptide and tetrapeptide murein units (uncrosslinked, middle of chain)  (periplasm)

2. Murein L,D-endopeptidase (murein5px3p) (periplasm)
   H2O + Two disacharide linked murein units, pentapeptide corsslinked tripeptide (A2pm->A2pm) (middle of chain) → Two linked disacharide pentapeptide and tripeptide murein units (uncrosslinked, middle of chain)  (periplasm)
   Genes: CHCC10675_ID_22_53 or CHCC10675_ID_7_101

3. Murein lytic transglycosylase (murein4p4p) (periplasm)
   Two linked disacharide tetrapeptide murein units (uncrosslinked, middle of chain) → 2 N-Acetyl-D-glucosamine(anhydrous)N-Acetylmuramyl-tetrapeptide  (periplasm)

4. N-Acetyl-D-glucosamine(anhydrous)N-Acetylmuramyl-tetrapeptide amidase (periplasm)
   N-Acetyl-D-glucosamine(anhydrous)N-Acetylmuramyl-tetrapeptide + H2O → L-alanine-D-glutamate-meso-2,6-diaminoheptanedioate-D-alanine + N-Acetyl-D-glucosamine(anhydrous)N-Acetylmuramic acid  (periplasm)

5. Tetrapeptide (LalaDgluMdapDala) transport via ABC system (periplasm)
   ATP [cytosol] + H2O [cytosol] + L-alanine-D-glutamate-meso-2,6-diaminoheptanedioate-D-alanine [periplasm] → L-alanine-D-glutamate-meso-2,6-diaminoheptanedioate-D-alanine [cytosol] + ADP [cytosol] + H+ [cytosol] + Phosphate [cytosol]
   Genes: (CHCC10675_ID_16_21 and CHCC10675_ID_17_5) or (CHCC10675_ID_16_21 and CHCC10675_ID_16_22 and CHCC10675_ID_61_15) or (CHCC10675_ID_16_21 and CHCC10675_ID_17_5 and CHCC10675_ID_61_15)

6. Tetrapeptide L,D-carboxypeptidase
   L-alanine-D-glutamate-meso-2,6-diaminoheptanedioate-D-alanine + H2O → L-alanine-D-glutamate-meso-2,6-diaminoheptanedioate + D-Alanine  (cytosol)
   Genes: CHCC10675_ID_58_15

7. UDP-N-acetylmuramate:L-alanyl-gamma-D-glutamyl-meso-diaminopimelate ligase
   L-alanine-D-glutamate-meso-2,6-diaminoheptanedioate + ATP + UDP-N-acetylmuramate → ADP + H+ + Phosphate + UDP-N-acetylmuramoyl-L-alanyl-D-gamma-glutamyl-meso-2,6-diaminopimelate  (cytosol)

8. GlcNAc-anhMurNAc transport in via proton symport (periplasm)
   N-Acetyl-D-glucosamine(anhydrous)N-Acetylmuramic acid [periplasm] + H+ [periplasm] → N-Acetyl-D-glucosamine(anhydrous)N-Acetylmuramic acid [cytosol] + H+ [cytosol]

9. N-Acetyl-D-glucosamine(anhydrous)N-Acetylmuramyl beta -1,4-N-acetylglucosaminidase
   N-Acetyl-D-glucosamine(anhydrous)N-Acetylmuramic acid + H2O → N-Acetyl-D-glucosamine + 1,6-anhydrous-N-Acetylmuramate  (cytosol)
   Genes: CHCC10675_ID_10_82

10. N-acetylglucosamine kinase, EC 2.7.1.59
   N-Acetyl-D-glucosamine + ATP → N-Acetyl-D-glucosamine 6-phosphate + ADP + H+  (cytosol)

11. 1,6-anhydrous-N-Acetylmuramate kinase
   1,6-anhydrous-N-Acetylmuramate + ATP + H2O → N-acetylmuramate 6-phosphate + ADP + H+  (cytosol)

12. GlcNAc-anhMurNAc tetrapeptide transport in via proton symport (periplasm)
   N-Acetyl-D-glucosamine(anhydrous)N-Acetylmuramyl-tetrapeptide [periplasm] + H+ [periplasm] → N-Acetyl-D-glucosamine(anhydrous)N-Acetylmuramyl-tetrapeptide [cytosol] + H+ [cytosol]

13. N-Acetyl-D-glucosamine(anhydrous)N-Acetylmuramyl-tetrapeptide L,D-carboxypeptidase
   N-Acetyl-D-glucosamine(anhydrous)N-Acetylmuramyl-tetrapeptide + H2O → D-Alanine + N-Acetyl-D-glucosamine(anhydrous)N-Acetylmuramyl-tripeptide  (cytosol)
   Genes: CHCC10675_ID_58_15

14. N-Acetyl-D-glucosamine(anhydrous)N-Acetylmuramyl-tripeptide beta -1,4-N-acetylglucosaminidase
   N-Acetyl-D-glucosamine(anhydrous)N-Acetylmuramyl-tripeptide + H2O → N-Acetyl-D-glucosamine + 1,6-anhydrous-N-Acetylmuramyl-tripeptide  (cytosol)
   Genes: CHCC10675_ID_10_82

15. Anhydrous-N-Acetylmuramyl-tripeptide amidase
   1,6-anhydrous-N-Acetylmuramyl-tripeptide + H2O → L-alanine-D-glutamate-meso-2,6-diaminoheptanedioate + 1,6-anhydrous-N-Acetylmuramate  (cytosol)

16. N-Acetyl-D-glucosamine(anhydrous)N-Acetylmuramyl-tetrapeptide beta -1,4-N-acetylglucosaminidase
   N-Acetyl-D-glucosamine(anhydrous)N-Acetylmuramyl-tetrapeptide + H2O → N-Acetyl-D-glucosamine + 1,6-anhydrous-N-Acetylmuramyl-tetrapeptide  (cytosol)
   Genes: CHCC10675_ID_10_82

17. Anhydrous-N-Acetylmuramyl-tetrapeptide L,D-carboxypeptidase
   1,6-anhydrous-N-Acetylmuramyl-tetrapeptide + H2O → D-Alanine + 1,6-anhydrous-N-Acetylmuramyl-tripeptide  (cytosol)
   Genes: CHCC10675_ID_58_15

18. Murein lytic transglycosylase (murein4p3p) (periplasm)
   Two linked disacharide tetrapeptide and tripeptide murein units (uncrosslinked, middle of chain) → N-Acetyl-D-glucosamine(anhydrous)N-Acetylmuramyl-tripeptide + N-Acetyl-D-glucosamine(anhydrous)N-Acetylmuramyl-tetrapeptide  (periplasm)

19. N-Acetyl-D-glucosamine(anhydrous)N-Acetylmuramyl-tripeptide amidase (periplasm)
   N-Acetyl-D-glucosamine(anhydrous)N-Acetylmuramyl-tripeptide + H2O → L-alanine-D-glutamate-meso-2,6-diaminoheptanedioate + N-Acetyl-D-glucosamine(anhydrous)N-Acetylmuramic acid  (periplasm)

20. Tripeptide (LalaDgluMdap) transport via ABC system (periplasm)
   ATP [cytosol] + H2O [cytosol] + L-alanine-D-glutamate-meso-2,6-diaminoheptanedioate [periplasm] → L-alanine-D-glutamate-meso-2,6-diaminoheptanedioate [cytosol] + ADP [cytosol] + H+ [cytosol] + Phosphate [cytosol]
   Genes: (CHCC10675_ID_16_21 and CHCC10675_ID_16_22) or (CHCC10675_ID_16_21 and CHCC10675_ID_16_22 and CHCC10675_ID_61_15) or (CHCC10675_ID_16_21 and CHCC10675_ID_17_5 and CHCC10675_ID_61_15)

Genes: CHCC10675_ID_16_21, CHCC10675_ID_16_22, CHCC10675_ID_61_15, CHCC10675_ID_17_5, CHCC10675_ID_58_15, CHCC10675_ID_10_82, CHCC10675_ID_22_53, CHCC10675_ID_7_101

Subsystem: Murein Recycling